AGORA2 Clostridium innocuum 2959: Glycerophospholipid metabolism
Organism: Clostridium innocuum 2959
153 reactions and 23 genes.

reaction | equation | compartment | EC | gene rule | PMID
14-methyl-hexa-decanoyl-ACP[acyl-carrier-protein] transferase | 14-methyl-hexa-decanoyl-ACP + CoA <-> acyl carrier protein + fa12coa,Anteiso-C17:0 CoA Anteisoheptadecanoyl-CoA | cytosol | 2.3.1.180 | g.32468.CDS.4988 | -
2-methylbutanoyl-CoA[acyl-carrier-protein] transferase | 2-methylbutanoyl-CoA(4-) + acyl carrier protein <-> 2-methylbutanoyl-ACP,2-methylbutyryl-ACP + CoA | cytosol | 2.3.1.180 | g.32468.CDS.4988 | -
12-methyl-tetra-decanoyl-ACP[acyl-carrier-protein] transferase | 12-methyl-tetra-decanoyl-ACP + CoA <-> acyl carrier protein + fa4coa,Anteiso-C15:0 CoA Anteisopentadecanoyl-CoA | cytosol | 2.3.1.180 | g.32468.CDS.4988 | -
2-methylpropionyl-CoA[acyl-carrier-protein] transferase | acyl carrier protein + isobutyryl-CoA(4-) <-> 2-methylpropionyl-ACP,isobutyryl-ACP + CoA | cytosol | 2.3.1.180 | g.32468.CDS.4988 | -
14-methyl-pentadecanoyl-ACP[acyl-carrier-protein] transferase | 14-methyl-pentadecanoyl-ACP + CoA <-> acyl carrier protein + fa6coa,Iso-C16:0 CoA Isohexadecanoyl-CoA | cytosol | 2.3.1.180 | g.32468.CDS.4988 | -
15-methyl-hexa-decanoyl-ACP[acyl-carrier-protein] transferase | 15-methyl-hexa-decanoyl-ACP + CoA <-> acyl carrier protein + fa11coa, Iso-C17:0 CoA Isoheptadecanoyl-CoA | cytosol | 2.3.1.180 | g.32468.CDS.4988 | -
13-methyl-tetra-decanoyl-ACP[acyl-carrier-protein] transferase | 13-methyl-tetra-decanoyl-ACP + CoA <-> acyl carrier protein + fa3coa,Iso-C15:0 CoA Isopentadecanoyl-CoA | cytosol | 2.3.1.180 | g.32468.CDS.4988 | -
12-methyl-tridecanoyl-ACP[acyl-carrier-protein] transferase | 12-methyl-tridecanoyl-ACP + CoA <-> acyl carrier protein + fa1coa,Iso-C14:0 CoA Isotetradecanoyl-CoA | cytosol | 2.3.1.180 | g.32468.CDS.4988 | -
3-methylbutanoyl-CoA[acyl-carrier-protein] transferase | acyl carrier protein + Isovaleryl-CoA <-> 3-methylbutanoyl-ACP,isovaleryl-ACP + CoA | cytosol | 2.3.1.180 | g.32468.CDS.4988 | -
hexadecanoyl-ACP[acyl-carrier-protein] transferase | CoA + Palmitoyl-ACP (n-C16:0ACP) <-> acyl carrier protein + Palmitoyl-CoA (n-C16:0CoA) | cytosol | 2.3.1.180 | g.32468.CDS.4988 | -
stearyl-ACP[acyl-carrier-protein] transferase | CoA + Octadecanoyl-ACP (n-C18:0ACP) <-> acyl carrier protein + Stearoyl-CoA (n-C18:0CoA) | cytosol | 2.3.1.180 | g.32468.CDS.4988 | -
tetradecanoyl-ACP[acyl-carrier-protein] transferase | CoA + Myristoyl-ACP (n-C14:0ACP) <-> acyl carrier protein + Tetradecanoyl-CoA (n-C14:0CoA) | cytosol | 2.3.1.180 | g.32468.CDS.4988 | -
myristoyl-1-acylglycerol-3-phosphate O-acyltransferase | 1-tetradecanoyl-sn-glycerol 3-phosphate + Tetradecanoyl-CoA (n-C14:0CoA) -> CoA + 1,2-ditetradecanoyl-sn-glycerol 3-phosphate | cytosol | 2.3.1.51 | g.32468.CDS.4372 | -
CDP-diacylglycerol synthetase (n-C14:0) | CTP + H+ + 1,2-ditetradecanoyl-sn-glycerol 3-phosphate -> CDP-1,2-ditetradecanoylglycerol + Diphosphate | cytosol | 2.7.7.41 | g.32468.CDS.3055 | -
Phosphatidylglycerol synthase (n-C14:0) | CDP-1,2-ditetradecanoylglycerol + Glycerol 3-phosphate -> CMP + H+ + Phosphatidylglycerophosphate (ditetradecanoyl, n-C14:0) | cytosol | 2.7.8.5 | g.32468.CDS.3209 or g.32468.CDS.4901 | -
stearoyl-1-acylglycerol-3-phosphate O-acyltransferase | 1-octadecanoyl-sn-glycerol 3-phosphate + Stearoyl-CoA (n-C18:0CoA) -> CoA + 1,2-dioctadecanoyl-sn-glycerol 3-phosphate | cytosol | 2.3.1.51 | g.32468.CDS.4372 | -
CDP-diacylglycerol synthetase (n-C18:0) | CTP + H+ + 1,2-dioctadecanoyl-sn-glycerol 3-phosphate -> CDP-1,2-dioctadecanoylglycerol + Diphosphate | cytosol | 2.7.7.41 | g.32468.CDS.3055 | -
Phosphatidylglycerol synthase (n-C18:0) | CDP-1,2-dioctadecanoylglycerol + Glycerol 3-phosphate -> CMP + H+ + Phosphatidylglycerophosphate (dioctadecanoyl, n-C18:0) | cytosol | 2.7.8.5 | g.32468.CDS.4901 or g.32468.CDS.3209 | -
phosphatidylglycerol phosphate phosphatase (n-C18:0) | H2O + Phosphatidylglycerophosphate (dioctadecanoyl, n-C18:0) -> Phosphatidylglycerol (dioctadecanoyl, n-C18:0) + phosphate | cytosol | 3.1.3.27 | - | -
stearoyl-cardiolipin synthase | 2 Phosphatidylglycerol (dioctadecanoyl, n-C18:0) <-> cardiolipin (tetraoctadecanoyl, n-C18:0) + Glycerol | cytosol | 2.7.8.- | g.32468.CDS.2899 | -
myristoyl-cardiolipin synthase | 2 Phosphatidylglycerol (ditetradecanoyl, n-C14:0) <-> cardiolipin (tetratetradecanoyl, n-C14:0) + Glycerol | cytosol | 2.7.8.- | g.32468.CDS.2899 | -
palmitoyl-cardiolipin synthase | 2 Phosphatidylglycerol (dihexadecanoyl, n-C16:0) <-> cardiolipin (tetrahexadecanoyl, n-C16:0) + Glycerol | cytosol | 2.7.8.- | g.32468.CDS.2899 | -
anteisopentadecanoyl-cardiolipin synthase | 2 Phosphatidylglycerol (12-methyl-tetradecanoyl, anteiso-C15) <-> cardiolipin (12-methyl-tetradecanoyl, anteiso-C15) + Glycerol | cytosol | 2.7.8.- | g.32468.CDS.2899 | -
anteisoheptadecanoyl-cardiolipin synthase | 2 Phosphatidylglycerol (14-methyl-hexadecanoyl, anteiso-C17) <-> cardiolipin (14-methyl-hexadecanoyl, anteiso-C17) + Glycerol | cytosol | 2.7.8.- | g.32468.CDS.2899 | -
isotetradecanoyl-cardiolipin synthase | 2 Phosphatidylglycerol (12-methyltridecanoyl, iso-C14) <-> cardiolipin (12-methyl-tridecanoyl, iso-C14) + Glycerol | cytosol | 2.7.8.- | g.32468.CDS.2899 | -
isopentadecanoyl-cardiolipin synthase | 2 Phosphatidylglycerol (13-methyltetradecanoyl, iso-C15) <-> cardiolipin (13-methyl-tetradecanoyl, iso-C15) + Glycerol | cytosol | 2.7.8.- | g.32468.CDS.2899 | -
isohexadecanoyl-cardiolipin synthase | 2 Phosphatidylglycerol (14-methylpentadecanoyl, iso-C16) <-> cardiolipin (14-methyl-pentadecanoyl, iso-C16) + Glycerol | cytosol | 2.7.8.- | g.32468.CDS.2899 | -
isoheptadecanoyl-cardiolipin synthase | 2 Phosphatidylglycerol (15-methyl-hexadecanoyl, iso-C17) <-> cardiolipin (15-methyl-hexadecanoyl, iso-C17) + Glycerol | cytosol | 2.7.8.- | g.32468.CDS.2899 | -
Glycerol dehydrogenase | Glycerol + NAD+ -> glycerone + H+ + NADH | cytosol | 1.1.1.6 | g.32468.CDS.500 or g.32468.CDS.500 | -
dihydroxyacetone kinase | ATP + glycerone -> ADP + Dihydroxyacetone phosphate + H+ | cytosol | 2.7.1.29 | (g.32468.CDS.2732 or g.32468.CDS.1855) or (g.32468.CDS.2619 or g.32468.CDS.1455 or g.32468.CDS.1945) or g.32468.CDS.3510 | -
Glycerol-3-Phosphate Dehydrogenase (NAD) | Glycerol 3-phosphate + NAD+ <-> Dihydroxyacetone phosphate + H+ + NADH | cytosol | 1.1.1.94 | (g.32468.CDS.712 or g.32468.CDS.3243) or (g.32468.CDS.3243 or g.32468.CDS.712) | -
Glycerol Kinase | ATP + Glycerol -> ADP + Glycerol 3-phosphate + H+ | cytosol | 2.7.1.30 | g.32468.CDS.3596 | -
glycerol-3-phosphate acyltransferase (C12:0) | Dodecanoyl-ACP (n-C12:0ACP) + Glycerol 3-phosphate -> 1-acyl-sn-glycerol 3-phosphate(2-) + acyl carrier protein | cytosol | 2.3.1.15 | g.32468.CDS.3492 and unknown gene | -
1-tetradecanoyl-sn-glycerol 3-phosphate O-acyltransferase (n-C12:0) | 1-acyl-sn-glycerol 3-phosphate(2-) + Dodecanoyl-ACP (n-C12:0ACP) -> acyl carrier protein + 1,2-didodecanoyl-sn-glycerol 3-phosphate | cytosol | 2.3.1.51 | g.32468.CDS.4372 | -
CDP-diacylglycerol synthetase (n-C12:0) | CTP + H+ + 1,2-didodecanoyl-sn-glycerol 3-phosphate -> CDP-1,2-didodecanoylglycerol + Diphosphate | cytosol | 2.7.7.41 | g.32468.CDS.3055 | -
Phosphatidylglycerol synthase (n-C12:0) | CDP-1,2-didodecanoylglycerol + Glycerol 3-phosphate -> CMP + H+ + Phosphatidylglycerophosphate (didodecanoyl, n-C12:0) | cytosol | 2.7.8.5 | g.32468.CDS.3209 or g.32468.CDS.4901 | -
Lysophospholipase L1 (2-acylglycerophosphotidate, n-C12:0) | 1-acyl-sn-glycerol 3-phosphate(2-) + H2O -> laurate + Glycerol 3-phosphate + H+ | cytosol | 3.1.1.5 | g.32468.CDS.3156 or g.32468.CDS.3763 | -
glycerol-3-phosphate acyltransferase (C14:0) | Glycerol 3-phosphate + Myristoyl-ACP (n-C14:0ACP) -> 1-tetradecanoyl-sn-glycerol 3-phosphate + acyl carrier protein | cytosol | 2.3.1.15 | unknown gene and g.32468.CDS.3492 | -
1-tetradecanoyl-sn-glycerol 3-phosphate O-acyltransferase (n-C14:0) | 1-tetradecanoyl-sn-glycerol 3-phosphate + Myristoyl-ACP (n-C14:0ACP) -> acyl carrier protein + 1,2-ditetradecanoyl-sn-glycerol 3-phosphate | cytosol | 2.3.1.51 | g.32468.CDS.4372 | -
Lysophospholipase L1 (2-acylglycerophosphotidate, n-C14:0) | 1-tetradecanoyl-sn-glycerol 3-phosphate + H2O -> Glycerol 3-phosphate + H+ + tetradecanoate (n-C14:0) | cytosol | 3.1.1.5 | g.32468.CDS.3763 or g.32468.CDS.3156 | -
glycerol-3-phosphate acyltransferase (C14:1) | Glycerol 3-phosphate + cis-tetradec-7-enoyl-[acyl-carrier protein] (n-C14:1) -> 1-tetradec-7-enoyl-sn-glycerol 3-phosphate + acyl carrier protein | cytosol | 2.3.1.15 | g.32468.CDS.3492 and unknown gene | -
1-tetradec-7-enoyl-sn-glycerol 3-phosphate O-acyltransferase (n-C14:1) | 1-tetradec-7-enoyl-sn-glycerol 3-phosphate + cis-tetradec-7-enoyl-[acyl-carrier protein] (n-C14:1) -> acyl carrier protein + 1,2-ditetradec-7-enoyl-sn-glycerol 3-phosphate | cytosol | 2.3.1.51 | g.32468.CDS.4372 | -
CDP-diacylglycerol synthetase (n-C14:1) | CTP + H+ + 1,2-ditetradec-7-enoyl-sn-glycerol 3-phosphate -> CDP-1,2-ditetradec-7-enoylglycerol + Diphosphate | cytosol | 2.7.7.41 | g.32468.CDS.3055 | -
Phosphatidylglycerol synthase (n-C14:1) | CDP-1,2-ditetradec-7-enoylglycerol + Glycerol 3-phosphate -> CMP + H+ + Phosphatidylglycerophosphate (ditetradec-7-enoyl, n-C14:1) | cytosol | 2.7.8.5 | g.32468.CDS.4901 or g.32468.CDS.3209 | -
Lysophospholipase L1 (2-acylglycerophosphotidate, n-C14:1) | 1-tetradec-7-enoyl-sn-glycerol 3-phosphate + H2O -> Glycerol 3-phosphate + H+ + tetradecenoate (n-C14:1) | cytosol | 3.1.1.5 | g.32468.CDS.3763 or g.32468.CDS.3156 | -
glycerol-3-phosphate acyltransferase (C16:0) | Glycerol 3-phosphate + Palmitoyl-ACP (n-C16:0ACP) -> 1-hexadecanoyl-sn-glycerol 3-phosphate + acyl carrier protein | cytosol | 2.3.1.15 | unknown gene and g.32468.CDS.3492 | -
palmitoyl-1-acylglycerol-3-phosphate O-acyltransferase | 1-hexadecanoyl-sn-glycerol 3-phosphate + Palmitoyl-CoA (n-C16:0CoA) -> CoA + 1,2-dihexadecanoyl-sn-glycerol 3-phosphate | cytosol | 2.3.1.51 | g.32468.CDS.4372 | -
CDP-diacylglycerol synthetase (n-C16:0) | CTP + H+ + 1,2-dihexadecanoyl-sn-glycerol 3-phosphate -> CDP-1,2-dihexadecanoylglycerol + Diphosphate | cytosol | 2.7.7.41 | g.32468.CDS.3055 | -
Phosphatidylglycerol synthase (n-C16:0) | CDP-1,2-dihexadecanoylglycerol + Glycerol 3-phosphate -> CMP + H+ + Phosphatidylglycerophosphate (dihexadecanoyl, n-C16:0) | cytosol | 2.7.8.5 | g.32468.CDS.4901 or g.32468.CDS.3209 | -
1-hexadecanoyl-sn-glycerol 3-phosphate O-acyltransferase (n-C16:0) | 1-hexadecanoyl-sn-glycerol 3-phosphate + Palmitoyl-ACP (n-C16:0ACP) -> acyl carrier protein + 1,2-dihexadecanoyl-sn-glycerol 3-phosphate | cytosol | 2.3.1.51 | g.32468.CDS.4372 | -
Lysophospholipase L1 (2-acylglycerophosphotidate, n-C16:0) | 1-hexadecanoyl-sn-glycerol 3-phosphate + H2O -> Glycerol 3-phosphate + H+ + Hexadecanoate (n-C16:0) | cytosol | 3.1.1.5 | g.32468.CDS.3156 or g.32468.CDS.3763 | -
glycerol-3-phosphate acyltransferase (C16:1) | Glycerol 3-phosphate + cis-hexadec-9-enoyl-[acyl-carrier protein] (n-C16:1) -> 1-hexadec-9-enoyl-sn-glycerol 3-phosphate + acyl carrier protein | cytosol | 2.3.1.15 | g.32468.CDS.3492 and unknown gene | -
1-hexadec-7-enoyl-sn-glycerol 3-phosphate O-acyltransferase (n-C16:1) | 1-hexadec-9-enoyl-sn-glycerol 3-phosphate + cis-hexadec-9-enoyl-[acyl-carrier protein] (n-C16:1) -> acyl carrier protein + 1,2-dihexadec-9-enoyl-sn-glycerol 3-phosphate | cytosol | 2.3.1.51 | g.32468.CDS.4372 | -
CDP-diacylglycerol synthetase (n-C16:1) | CTP + H+ + 1,2-dihexadec-9-enoyl-sn-glycerol 3-phosphate -> CDP-1,2-dihexadec-9-enoylglycerol + Diphosphate | cytosol | 2.7.7.41 | g.32468.CDS.3055 | -
Phosphatidylglycerol synthase (n-C16:1) | CDP-1,2-dihexadec-9-enoylglycerol + Glycerol 3-phosphate -> CMP + H+ + Phosphatidylglycerophosphate (dihexadec-9-enoyl, n-C16:1) | cytosol | 2.7.8.5 | g.32468.CDS.3209 or g.32468.CDS.4901 | -
Lysophospholipase L1 (2-acylglycerophosphotidate, n-C16:1) | 1-hexadec-9-enoyl-sn-glycerol 3-phosphate + H2O -> Glycerol 3-phosphate + H+ + Hexadecenoate (n-C16:1) | cytosol | 3.1.1.5 | g.32468.CDS.3763 or g.32468.CDS.3156 | -
glycerol-3-phosphate acyltransferase (C18:0) | Glycerol 3-phosphate + Octadecanoyl-ACP (n-C18:0ACP) -> 1-octadecanoyl-sn-glycerol 3-phosphate + acyl carrier protein | cytosol | 2.3.1.15 | unknown gene and g.32468.CDS.3492 | -
1-octadecanoyl-sn-glycerol 3-phosphate O-acyltransferase (n-C18:0) | 1-octadecanoyl-sn-glycerol 3-phosphate + Octadecanoyl-ACP (n-C18:0ACP) -> acyl carrier protein + 1,2-dioctadecanoyl-sn-glycerol 3-phosphate | cytosol | 2.3.1.51 | g.32468.CDS.4372 | -
Phosphatidate phosphatase (n-C18:0) | H2O + 1,2-dioctadecanoyl-sn-glycerol 3-phosphate -> 1,2-Diacyl-sn-glycerol (dioctadecanoyl, n-C18:0) + phosphate | cytosol | 3.1.3.4 | - | -
diacylglycerol kinase (n-C18:0) | 1,2-Diacyl-sn-glycerol (dioctadecanoyl, n-C18:0) + ATP -> ADP + H+ + 1,2-dioctadecanoyl-sn-glycerol 3-phosphate | cytosol | 2.7.1.107 | g.32468.CDS.3972 | -
Lysophospholipase L1 (2-acylglycerophosphotidate, n-C18:0) | 1-octadecanoyl-sn-glycerol 3-phosphate + H2O -> Glycerol 3-phosphate + H+ + octadecanoate (n-C18:0) | cytosol | 3.1.1.5 | g.32468.CDS.3156 or g.32468.CDS.3763 | -
glycerol-3-phosphate acyltransferase (C18:1) | Glycerol 3-phosphate + cis-octadec-11-enoyl-[acyl-carrier protein] (n-C18:1) -> 1-octadec-11-enoyl-sn-glycerol 3-phosphate + acyl carrier protein | cytosol | 2.3.1.15 | unknown gene and g.32468.CDS.3492 | -
1-octadec-7-enoyl-sn-glycerol 3-phosphate O-acyltransferase (n-C18:1) | 1-octadec-11-enoyl-sn-glycerol 3-phosphate + cis-octadec-11-enoyl-[acyl-carrier protein] (n-C18:1) -> acyl carrier protein + 1,2-dioctadec-11-enoyl-sn-glycerol 3-phosphate | cytosol | 2.3.1.51 | g.32468.CDS.4372 | -
CDP-diacylglycerol synthetase (n-C18:1) | CTP + H+ + 1,2-dioctadec-11-enoyl-sn-glycerol 3-phosphate -> CDP-1,2-dioctadec-11-enoylglycerol + Diphosphate | cytosol | 2.7.7.41 | g.32468.CDS.3055 | -
Phosphatidylglycerol synthase (n-C18:1) | CDP-1,2-dioctadec-11-enoylglycerol + Glycerol 3-phosphate -> CMP + H+ + Phosphatidylglycerophosphate (dioctadec-11-enoyl, n-C18:1) | cytosol | 2.7.8.5 | g.32468.CDS.4901 or g.32468.CDS.3209 | -
Lysophospholipase L1 (2-acylglycerophosphotidate, n-C18:1) | 1-octadec-11-enoyl-sn-glycerol 3-phosphate + H2O -> Glycerol 3-phosphate + H+ + octadecenoate (n-C18:1) | cytosol | 3.1.1.5 | g.32468.CDS.3156 or g.32468.CDS.3763 | -
anteisopentadecanoyl-glycerol-3-phosphate O-acyltransferase | fa4coa,Anteiso-C15:0 CoA Anteisopentadecanoyl-CoA + Glycerol 3-phosphate + H+ -> 1-anteisopentadecanoyl-sn-glycerol 3-phosphate (12-methyl-tetradecanoyl, anteiso-C15) + CoA | cytosol | 2.3.1.15 | unknown gene and g.32468.CDS.3492 | -
anteisopentadecanoyl-1-acylglycerol-3-phosphate O-acyltransferase | 1-anteisopentadecanoyl-sn-glycerol 3-phosphate (12-methyl-tetradecanoyl, anteiso-C15) + fa4coa,Anteiso-C15:0 CoA Anteisopentadecanoyl-CoA -> CoA + H+ + 1,2-dianteisopentadecanoyl-sn-glycerol 3-phosphate (12-methyl-tetradecanoyl, anteiso-C15) | cytosol | 2.3.1.51 | g.32468.CDS.4372 | -
anteisopentadecanoyl-phosphatidate cytidylyltransferase | CTP + H+ + 1,2-dianteisopentadecanoyl-sn-glycerol 3-phosphate (12-methyl-tetradecanoyl, anteiso-C15) -> CDP-1,2-dianteisopentadecanoylglycerol (12-methyl-tetradecanoyl, anteiso-C15) + Diphosphate | cytosol | 2.7.7.41 | g.32468.CDS.3055 | -
anteisopentadecanoyl-CDPdiacylglycerolsn-glycerol-3-phosphate 3-phosphatidyltransferase | CDP-1,2-dianteisopentadecanoylglycerol (12-methyl-tetradecanoyl, anteiso-C15) + Glycerol 3-phosphate -> CMP + H+ + Phosphatidylglycerophosphate (12-methyl-tetradecanoyl, anteiso-C15) | cytosol | 2.7.8.5 | g.32468.CDS.3209 or g.32468.CDS.4901 | -
anteisoheptadecanoyl-glycerol-3-phosphate O-acyltransferase | fa12coa,Anteiso-C17:0 CoA Anteisoheptadecanoyl-CoA + Glycerol 3-phosphate -> 1-anteisoheptadecanoyl-sn-glycerol 3-phosphate (14-methyl-hexadecanoyl, anteiso-C17) + CoA | cytosol | 2.3.1.15 | g.32468.CDS.3492 and unknown gene | -
anteisoheptadecanoyl-1-acylglycerol-3-phosphate O-acyltransferase | 1-anteisoheptadecanoyl-sn-glycerol 3-phosphate (14-methyl-hexadecanoyl, anteiso-C17) + fa12coa,Anteiso-C17:0 CoA Anteisoheptadecanoyl-CoA -> CoA + 1,2-dianteisoheptadecanoyl-sn-glycerol 3-phosphate (14-methyl-hexadecanoyl, anteiso-C17) | cytosol | 2.3.1.51 | g.32468.CDS.4372 | -
anteisoheptadecanoyl-phosphatidate cytidylyltransferase | CTP + H+ + 1,2-dianteisoheptadecanoyl-sn-glycerol 3-phosphate (14-methyl-hexadecanoyl, anteiso-C17) -> CDP-1,2-dianteisoheptadecanoylglycerol (14-methyl-hexadecanoyl, anteiso-C17) + Diphosphate | cytosol | 2.7.7.41 | g.32468.CDS.3055 | -
anteisoheptadecanoyl-CDPdiacylglycerolsn-glycerol-3-phosphate 3-phosphatidyltransferase | CDP-1,2-dianteisoheptadecanoylglycerol (14-methyl-hexadecanoyl, anteiso-C17) + Glycerol 3-phosphate -> CMP + H+ + Phosphatidylglycerophosphate (14-methyl-hexadecanoyl, anteiso-C17) | cytosol | 2.7.8.5 | g.32468.CDS.4901 or g.32468.CDS.3209 | -
anteisoheptadecanoyl-Phosphatidylglycerophosphate phosphohydrolase | H2O + Phosphatidylglycerophosphate (14-methyl-hexadecanoyl, anteiso-C17) -> Phosphatidylglycerol (14-methyl-hexadecanoyl, anteiso-C17) + phosphate | cytosol | 3.1.3.27 | - | -
anteisoheptadecanoyl-CDPdiacylglycerol-serine O-phosphatidyltransferase | CDP-1,2-dianteisoheptadecanoylglycerol (14-methyl-hexadecanoyl, anteiso-C17) + L-serine -> CMP + H+ + Phosphatidylserine (14-methyl-hexadecanoyl, anteiso-C17) | cytosol | 2.7.8.8 | - | -
anteisoheptadecanoyl-phosphatidylserine decarboxylase | H+ + Phosphatidylserine (14-methyl-hexadecanoyl, anteiso-C17) -> CO2 + Phosphatidylethanolamine (14-methyl-hexadecanoyl, anteiso-C17) | cytosol | 4.1.1.65 | - | -
anteisoheptadecanoyl-phosphatidic acid phosphatase | H2O + 1,2-dianteisoheptadecanoyl-sn-glycerol 3-phosphate (14-methyl-hexadecanoyl, anteiso-C17) -> 1,2-Dianteisoheptadecanoyl-sn-glycerol + phosphate | cytosol | 3.1.3.4 | - | -
anteisoheptadecanoyl-UDP-glucosyltransferase (monoglucosyl) | 1,2-Dianteisoheptadecanoyl-sn-glycerol + UDPglucose <-> H+ + Monoglucosyl-1,2 dianteisoheptadecanoylglycerol + UDP | cytosol | - | - | -
anteisoheptadecanoyl-UDP-glucosyltransferase (diglucosyl) | Monoglucosyl-1,2 dianteisoheptadecanoylglycerol + UDPglucose <-> Diglucosyl-1,2 dianteisoheptadecanoylglycerol + H+ + UDP | cytosol | - | - | -
anteisoheptadecanoyl-Diacylglycerol kinase | 1,2-Dianteisoheptadecanoyl-sn-glycerol + ATP -> ADP + H+ + 1,2-dianteisoheptadecanoyl-sn-glycerol 3-phosphate (14-methyl-hexadecanoyl, anteiso-C17) | cytosol | 2.7.1.107 | g.32468.CDS.3972 | -
isotetradecanoyl-glycerol-3-phosphate O-acyltransferase | Glycerol 3-phosphate + H+ + fa1coa,Iso-C14:0 CoA Isotetradecanoyl-CoA -> 1-isotetradecanoyl-sn-glycerol 3-phosphate (12-methyl-tridecanoyl, iso-C14) + CoA | cytosol | 2.3.1.15 | unknown gene and g.32468.CDS.3492 | -
isotetradecanoyl-1-acylglycerol-3-phosphate O-acyltransferase | 1-isotetradecanoyl-sn-glycerol 3-phosphate (12-methyl-tridecanoyl, iso-C14) + fa1coa,Iso-C14:0 CoA Isotetradecanoyl-CoA -> CoA + H+ + 1,2-diisotetradecanoyl-sn-glycerol 3-phosphate (12-methyl-tridecanoyl, iso-C14) | cytosol | 2.3.1.51 | g.32468.CDS.4372 | -
isotetradecanoyl-phosphatidate cytidylyltransferase | CTP + H+ + 1,2-diisotetradecanoyl-sn-glycerol 3-phosphate (12-methyl-tridecanoyl, iso-C14) -> CDP-1,2-diisotetradecanoylglycerol (12-methyl-tridecanoyl, iso-C14) + Diphosphate | cytosol | 2.7.7.41 | g.32468.CDS.3055 | -
isotetradecanoyl-CDPdiacylglycerolsn-glycerol-3-phosphate 3-phosphatidyltransferase | CDP-1,2-diisotetradecanoylglycerol (12-methyl-tridecanoyl, iso-C14) + Glycerol 3-phosphate -> CMP + H+ + Phosphatidylglycerophosphate (12-methyltridecanoyl, iso-C14) | cytosol | 2.7.8.5 | g.32468.CDS.3209 or g.32468.CDS.4901 | -
isopentadecanoyl-glycerol-3-phosphate O-acyltransferase | Glycerol 3-phosphate + H+ + fa3coa,Iso-C15:0 CoA Isopentadecanoyl-CoA -> 1-isopentadecanoyl-sn-glycerol 3-phosphate (13-methyl-tetradecanoyl, iso-C15) + CoA | cytosol | 2.3.1.15 | unknown gene and g.32468.CDS.3492 | -
isopentadecanoyl-1-acylglycerol-3-phosphate O-acyltransferase | 1-isopentadecanoyl-sn-glycerol 3-phosphate (13-methyl-tetradecanoyl, iso-C15) + fa3coa,Iso-C15:0 CoA Isopentadecanoyl-CoA -> CoA + H+ + 1,2-diisopentadecanoyl-sn-glycerol 3-phosphate (13-methyl-tetradecanoyl, iso-C15) | cytosol | 2.3.1.51 | g.32468.CDS.4372 | -
isopentadecanoyl-phosphatidate cytidylyltransferase | CTP + H+ + 1,2-diisopentadecanoyl-sn-glycerol 3-phosphate (13-methyl-tetradecanoyl, iso-C15) -> CDP-1,2-diisopentadecanoylglycerol (13-methyl-tetradecanoyl, iso-C15) + Diphosphate | cytosol | 2.7.7.41 | g.32468.CDS.3055 | -
isopentadecanoyl-CDPdiacylglycerolsn-glycerol-3-phosphate 3-phosphatidyltransferase | CDP-1,2-diisopentadecanoylglycerol (13-methyl-tetradecanoyl, iso-C15) + Glycerol 3-phosphate -> CMP + H+ + Phosphatidylglycerophosphate (13-methyltetradecanoyl, iso-C15) | cytosol | 2.7.8.5 | g.32468.CDS.4901 or g.32468.CDS.3209 | -
isohexadecanoyl-glycerol-3-phosphate O-acyltransferase | Glycerol 3-phosphate + H+ + fa6coa,Iso-C16:0 CoA Isohexadecanoyl-CoA -> 1-isohexadecanoyl-sn-glycerol 3-phosphate (14-methyl-pentadecanoyl, iso-C16) + CoA | cytosol | 2.3.1.15 | g.32468.CDS.3492 and unknown gene | -
isohexadecanoyl-1-acylglycerol-3-phosphate O-acyltransferase | 1-isohexadecanoyl-sn-glycerol 3-phosphate (14-methyl-pentadecanoyl, iso-C16) + fa6coa,Iso-C16:0 CoA Isohexadecanoyl-CoA -> CoA + H+ + 1,2-diisohexadecanoyl-sn-glycerol 3-phosphate (14-methyl-pentadecanoyl, iso-C16) | cytosol | 2.3.1.51 | g.32468.CDS.4372 | -
isohexadecanoyl-phosphatidate cytidylyltransferase | CTP + H+ + 1,2-diisohexadecanoyl-sn-glycerol 3-phosphate (14-methyl-pentadecanoyl, iso-C16) -> CDP-1,2-diisohexadecanoylglycerol (14-methyl-pentadecanoyl, iso-C16) + Diphosphate | cytosol | 2.7.7.41 | g.32468.CDS.3055 | -
isohexadecanoyl-CDPdiacylglycerolsn-glycerol-3-phosphate 3-phosphatidyltransferase | CDP-1,2-diisohexadecanoylglycerol (14-methyl-pentadecanoyl, iso-C16) + Glycerol 3-phosphate -> CMP + H+ + Phosphatidylglycerophosphate (14-methylpentadecanoyl, iso-C16) | cytosol | 2.7.8.5 | g.32468.CDS.4901 or g.32468.CDS.3209 | -
isoheptadecanoyl-glycerol-3-phosphate O-acyltransferase | Glycerol 3-phosphate + fa11coa, Iso-C17:0 CoA Isoheptadecanoyl-CoA -> 1-isoheptadecanoyl-sn-glycerol 3-phosphate (15-methyl-hexadecanoyl, iso-C17) + CoA | cytosol | 2.3.1.15 | unknown gene and g.32468.CDS.3492 | -
isoheptadecanoyl-1-acylglycerol-3-phosphate O-acyltransferase | 1-isoheptadecanoyl-sn-glycerol 3-phosphate (15-methyl-hexadecanoyl, iso-C17) + fa11coa, Iso-C17:0 CoA Isoheptadecanoyl-CoA -> CoA + 1,2-diisoheptadecanoyl-sn-glycerol 3-phosphate (15-methyl-hexadecanoyl, iso-C17) | cytosol | 2.3.1.51 | g.32468.CDS.4372 | -
isoheptadecanoyl-phosphatidate cytidylyltransferase | CTP + H+ + 1,2-diisoheptadecanoyl-sn-glycerol 3-phosphate (15-methyl-hexadecanoyl, iso-C17) -> CDP-1,2-diisoheptadecanoylglycerol (15-methyl-hexadecanoyl, iso-C17) + Diphosphate | cytosol | 2.7.7.41 | g.32468.CDS.3055 | -
isoheptadecanoyl-CDPdiacylglycerolsn-glycerol-3-phosphate 3-phosphatidyltransferase | CDP-1,2-diisoheptadecanoylglycerol (15-methyl-hexadecanoyl, iso-C17) + Glycerol 3-phosphate -> CMP + H+ + Phosphatidylglycerophosphate (15-methyl-hexadecanoyl, iso-C17) | cytosol | 2.7.8.5 | g.32468.CDS.4901 or g.32468.CDS.3209 | -
isoheptadecanoyl-Phosphatidylglycerophosphate phosphohydrolase | H2O + Phosphatidylglycerophosphate (15-methyl-hexadecanoyl, iso-C17) -> Phosphatidylglycerol (15-methyl-hexadecanoyl, iso-C17) + phosphate | cytosol | 3.1.3.27 | - | -
isoheptadecanoyl-CDPdiacylglycerol-serine O-phosphatidyltransferase | CDP-1,2-diisoheptadecanoylglycerol (15-methyl-hexadecanoyl, iso-C17) + L-serine -> CMP + H+ + Phosphatidylserine (15-methyl-hexadecanoyl, iso-C17) | cytosol | 2.7.8.8 | - | -
isoheptadecanoyl-phosphatidylserine decarboxylase | H+ + Phosphatidylserine (15-methyl-hexadecanoyl, iso-C17) -> CO2 + Phosphatidylethanolamine (15-methyl-hexadecanoyl, iso-C17) | cytosol | 4.1.1.65 | - | -
isoheptadecanoyl-phosphatidic acid phosphatase | H2O + 1,2-diisoheptadecanoyl-sn-glycerol 3-phosphate (15-methyl-hexadecanoyl, iso-C17) -> 1,2-Diisoheptadecanoyl-sn-glycerol + phosphate | cytosol | 3.1.3.4 | - | -
isoheptadecanoyl-Diacylglycerol kinase | 1,2-Diisoheptadecanoyl-sn-glycerol + ATP -> ADP + H+ + 1,2-diisoheptadecanoyl-sn-glycerol 3-phosphate (15-methyl-hexadecanoyl, iso-C17) | cytosol | 2.7.1.107 | g.32468.CDS.3972 | -
glycerol-3-phosphate cytidylyltransferase | CTP + Glycerol 3-phosphate + H+ -> CDPglycerol + Diphosphate | cytosol | 2.7.7.39 | g.32468.CDS.19 | -
glycerol-3-phosphate dehydrogenase (NADP) | Glycerol 3-phosphate + NADP+ -> Dihydroxyacetone phosphate + H+ + NADPH | cytosol | 1.1.1.94 | (g.32468.CDS.712 or g.32468.CDS.3243) or (g.32468.CDS.3243 or g.32468.CDS.712) | -
glycerol 3 phosphate dehydrogenase FAD irreversible | FAD + Glycerol 3-phosphate -> Dihydroxyacetone phosphate + FADH2 | cytosol | - | g.32468.CDS.1086 | -
Phosphatidylserine syntase (n-C18:0) | CDP-1,2-dioctadecanoylglycerol + L-serine -> CMP + H+ + phosphatidylserine (dioctadecanoyl, n-C18:0) | cytosol | 2.7.8.8 | - | -
Phosphatidylserine decarboxylase (n-C18:0) | H+ + phosphatidylserine (dioctadecanoyl, n-C18:0) -> CO2 + phosphatidylethanolamine (dioctadecanoyl, n-C18:0) | cytosol | 4.1.1.65 | - | -
diacylglycerol kinase (n-C12:0) | 1,2-Diacyl-sn-glycerol (didodecanoyl, n-C12:0) + ATP -> ADP + H+ + 1,2-didodecanoyl-sn-glycerol 3-phosphate | cytosol | 2.7.1.107 | g.32468.CDS.3972 | -
diacylglycerol kinase (n-C14:0) | 1,2-Diacyl-sn-glycerol (ditetradecanoyl, n-C14:0) + ATP -> ADP + H+ + 1,2-ditetradecanoyl-sn-glycerol 3-phosphate | cytosol | 2.7.1.107 | g.32468.CDS.3972 | -
diacylglycerol kinase (n-C14:1) | 1,2-Diacyl-sn-glycerol (ditetradec-7-enoyl, n-C14:1) + ATP -> ADP + H+ + 1,2-ditetradec-7-enoyl-sn-glycerol 3-phosphate | cytosol | 2.7.1.107 | g.32468.CDS.3972 | -
diacylglycerol kinase (n-C16:0) | 1,2-Diacyl-sn-glycerol (dihexadecanoyl, n-C16:0) + ATP -> ADP + H+ + 1,2-dihexadecanoyl-sn-glycerol 3-phosphate | cytosol | 2.7.1.107 | g.32468.CDS.3972 | -
diacylglycerol kinase (n-C16:1) | 1,2-Diacyl-sn-glycerol (dihexadec-9-enoyl, n-C16:1) + ATP -> ADP + H+ + 1,2-dihexadec-9-enoyl-sn-glycerol 3-phosphate | cytosol | 2.7.1.107 | g.32468.CDS.3972 | -
diacylglycerol kinase (n-C18:1) | 1,2-Diacyl-sn-glycerol (dioctadec-11-enoyl, n-C18:1) + ATP -> ADP + H+ + 1,2-dioctadec-11-enoyl-sn-glycerol 3-phosphate | cytosol | 2.7.1.107 | g.32468.CDS.3972 | -
anteisopentadecanoyl-Diacylglycerol kinase | 1,2-Dianteisopentadecanoyl-sn-glycerol + ATP -> ADP + H+ + 1,2-dianteisopentadecanoyl-sn-glycerol 3-phosphate (12-methyl-tetradecanoyl, anteiso-C15) | cytosol | 2.7.1.107 | g.32468.CDS.3972 | -
isohexadecanoyl-Diacylglycerol kinase | 1,2-Diisohexadecanoyl-sn-glycerol + ATP -> ADP + H+ + 1,2-diisohexadecanoyl-sn-glycerol 3-phosphate (14-methyl-pentadecanoyl, iso-C16) | cytosol | 2.7.1.107 | g.32468.CDS.3972 | -
isopentadecanoyl-Diacylglycerol kinase | 1,2-Diisopentadecanoyl-sn-glycerol + ATP -> ADP + H+ + 1,2-diisopentadecanoyl-sn-glycerol 3-phosphate (13-methyl-tetradecanoyl, iso-C15) | cytosol | 2.7.1.107 | g.32468.CDS.3972 | -
isotetradecanoyl-Diacylglycerol kinase | 1,2-Diisotetradecanoyl-sn-glycerol + ATP -> ADP + H+ + 1,2-diisotetradecanoyl-sn-glycerol 3-phosphate (12-methyl-tridecanoyl, iso-C14) | cytosol | 2.7.1.107 | g.32468.CDS.3972 | -
Lysophospholipase L1 (2-acylglycerophosphoethanolamine, n-C12:0) | 1-Acyl-sn-glycero-3-phosphoethanolamine (n-C12:0) + H2O -> laurate + sn-Glycero-3-phosphoethanolamine + H+ | cytosol | 3.1.1.5 | g.32468.CDS.3763 or g.32468.CDS.3156 | -
Lysophospholipase L1 (2-acylglycerophosphoethanolamine, n-C14:0) | 1-Acyl-sn-glycero-3-phosphoethanolamine (n-C14:0) + H2O -> sn-Glycero-3-phosphoethanolamine + H+ + tetradecanoate (n-C14:0) | cytosol | 3.1.1.5 | g.32468.CDS.3763 or g.32468.CDS.3156 | -
Lysophospholipase L1 (2-acylglycerophosphoethanolamine, n-C14:1) | 1-Acyl-sn-glycero-3-phosphoethanolamine (n-C14:1) + H2O -> sn-Glycero-3-phosphoethanolamine + H+ + tetradecenoate (n-C14:1) | cytosol | 3.1.1.5 | g.32468.CDS.3156 or g.32468.CDS.3763 | -
Lysophospholipase L1 (2-acylglycerophosphoethanolamine, n-C16:0) | 1-Acyl-sn-glycero-3-phosphoethanolamine (n-C16:0) + H2O -> sn-Glycero-3-phosphoethanolamine + H+ + Hexadecanoate (n-C16:0) | cytosol | 3.1.1.5 | g.32468.CDS.3763 or g.32468.CDS.3156 | -
Lysophospholipase L1 (2-acylglycerophosphoethanolamine, n-C16:1) | 1-Acyl-sn-glycero-3-phosphoethanolamine (n-C16:1) + H2O -> sn-Glycero-3-phosphoethanolamine + H+ + Hexadecenoate (n-C16:1) | cytosol | 3.1.1.5 | g.32468.CDS.3156 or g.32468.CDS.3763 | -
Lysophospholipase L1 (2-acylglycerophosphoethanolamine, n-C18:0) | 1-Acyl-sn-glycero-3-phosphoethanolamine (n-C18:0) + H2O -> sn-Glycero-3-phosphoethanolamine + H+ + octadecanoate (n-C18:0) | cytosol | 3.1.1.5 | g.32468.CDS.3763 or g.32468.CDS.3156 | -
Lysophospholipase L1 (2-acylglycerophosphoethanolamine, n-C18:1) | 1-Acyl-sn-glycero-3-phosphoethanolamine (n-C18:1) + H2O -> sn-Glycero-3-phosphoethanolamine + H+ + octadecenoate (n-C18:1) | cytosol | 3.1.1.5 | g.32468.CDS.3156 or g.32468.CDS.3763 | -
Lysophospholipase L1 (2-acylglycerophosphoglycerol, n-C12:0) | 1-Acyl-sn-glycero-3-phosphoglycerol (n-C12:0) + H2O -> laurate + Glycerophosphoglycerol + H+ | cytosol | 3.1.1.5 | g.32468.CDS.3763 or g.32468.CDS.3156 | -
Lysophospholipase L1 (2-acylglycerophosphoglycerol, n-C14:0) | 1-Acyl-sn-glycero-3-phosphoglycerol (n-C14:0) + H2O -> Glycerophosphoglycerol + H+ + tetradecanoate (n-C14:0) | cytosol | 3.1.1.5 | g.32468.CDS.3763 or g.32468.CDS.3156 | -
Lysophospholipase L1 (2-acylglycerophosphoglycerol, n-C14:1) | 1-Acyl-sn-glycero-3-phosphoglycerol (n-C14:1) + H2O -> Glycerophosphoglycerol + H+ + tetradecenoate (n-C14:1) | cytosol | 3.1.1.5 | g.32468.CDS.3156 or g.32468.CDS.3763 | -
Lysophospholipase L1 (2-acylglycerophosphoglycerol, n-C16:0) | 1-Acyl-sn-glycero-3-phosphoglycerol (n-C16:0) + H2O -> Glycerophosphoglycerol + H+ + Hexadecanoate (n-C16:0) | cytosol | 3.1.1.5 | g.32468.CDS.3156 or g.32468.CDS.3763 | -
Lysophospholipase L1 (2-acylglycerophosphoglycerol, n-C16:1) | 1-Acyl-sn-glycero-3-phosphoglycerol (n-C16:1) + H2O -> Glycerophosphoglycerol + H+ + Hexadecenoate (n-C16:1) | cytosol | 3.1.1.5 | g.32468.CDS.3763 or g.32468.CDS.3156 | -
Lysophospholipase L1 (2-acylglycerophosphoglycerol, n-C18:0) | 1-Acyl-sn-glycero-3-phosphoglycerol (n-C18:0) + H2O -> Glycerophosphoglycerol + H+ + octadecanoate (n-C18:0) | cytosol | 3.1.1.5 | g.32468.CDS.3156 or g.32468.CDS.3763 | -
Lysophospholipase L1 (2-acylglycerophosphoglycerol, n-C18:1) | 1-Acyl-sn-glycero-3-phosphoglycerol (n-C18:1) + H2O -> Glycerophosphoglycerol + H+ + octadecenoate (n-C18:1) | cytosol | 3.1.1.5 | g.32468.CDS.3156 or g.32468.CDS.3763 | -
Lysophospholipase L2 (2-acylglycerophosphotidate, n-C12:0) | 2-dodecanoyl-sn-glycerol 3-phosphate + H2O -> laurate + Glycerol 3-phosphate + 2 H+ | cytosol | 3.1.1.5 | g.32468.CDS.3156 or g.32468.CDS.3763 | -
Lysophospholipase L2 (2-acylglycerophosphotidate, n-C14:0) | 2-tetradecanoyl-sn-glycerol 3-phosphate + H2O -> Glycerol 3-phosphate + 2 H+ + tetradecanoate (n-C14:0) | cytosol | 3.1.1.5 | g.32468.CDS.3156 or g.32468.CDS.3763 | -
Lysophospholipase L2 (2-acylglycerophosphotidate, n-C14:1) | 2-tetradec-7-enoyl-sn-glycerol 3-phosphate + H2O -> Glycerol 3-phosphate + 2 H+ + tetradecenoate (n-C14:1) | cytosol | 3.1.1.5 | g.32468.CDS.3156 or g.32468.CDS.3763 | -
Lysophospholipase L2 (2-acylglycerophosphotidate, n-C16:0) | 2-hexadecanoyl-sn-glycerol 3-phosphate + H2O -> Glycerol 3-phosphate + 2 H+ + Hexadecanoate (n-C16:0) | cytosol | 3.1.1.5 | g.32468.CDS.3156 or g.32468.CDS.3763 | -
Lysophospholipase L2 (2-acylglycerophosphotidate, n-C16:1) | 2-hexadec-9-enoyl-sn-glycerol 3-phosphate + H2O -> Glycerol 3-phosphate + 2 H+ + Hexadecenoate (n-C16:1) | cytosol | 3.1.1.5 | g.32468.CDS.3156 or g.32468.CDS.3763 | -
Lysophospholipase L2 (2-acylglycerophosphotidate, n-C18:0) | 2-octadecanoyl-sn-glycerol 3-phosphate + H2O -> Glycerol 3-phosphate + 2 H+ + octadecanoate (n-C18:0) | cytosol | 3.1.1.5 | g.32468.CDS.3156 or g.32468.CDS.3763 | -
Lysophospholipase L2 (2-acylglycerophosphotidate, n-C18:1) | 2-octadec-11-enoyl-sn-glycerol 3-phosphate + H2O -> Glycerol 3-phosphate + 2 H+ + octadecenoate (n-C18:1) | cytosol | 3.1.1.5 | g.32468.CDS.3763 or g.32468.CDS.3156 | -
Lysophospholipase L2 (2-acylglycerophosphoethanolamine, n-C12:0) | 2-Acyl-sn-glycero-3-phosphoethanolamine (n-C12:0) + H2O -> laurate + sn-Glycero-3-phosphoethanolamine + H+ | cytosol | 3.1.1.5 | g.32468.CDS.3156 or g.32468.CDS.3763 | -
Lysophospholipase L2 (2-acylglycerophosphoethanolamine, n-C14:0) | 2-Acyl-sn-glycero-3-phosphoethanolamine (n-C14:0) + H2O -> sn-Glycero-3-phosphoethanolamine + H+ + tetradecanoate (n-C14:0) | cytosol | 3.1.1.5 | g.32468.CDS.3156 or g.32468.CDS.3763 | -
Lysophospholipase L2 (2-acylglycerophosphoethanolamine, n-C14:1) | 2-Acyl-sn-glycero-3-phosphoethanolamine (n-C14:1) + H2O -> sn-Glycero-3-phosphoethanolamine + H+ + tetradecenoate (n-C14:1) | cytosol | 3.1.1.5 | g.32468.CDS.3763 or g.32468.CDS.3156 | -
Lysophospholipase L2 (2-acylglycerophosphoethanolamine, n-C16:0) | 2-Acyl-sn-glycero-3-phosphoethanolamine (n-C16:0) + H2O -> sn-Glycero-3-phosphoethanolamine + H+ + Hexadecanoate (n-C16:0) | cytosol | 3.1.1.5 | g.32468.CDS.3156 or g.32468.CDS.3763 | -
Lysophospholipase L2 (2-acylglycerophosphoethanolamine, n-C16:1) | 2-Acyl-sn-glycero-3-phosphoethanolamine (n-C16:1) + H2O -> sn-Glycero-3-phosphoethanolamine + H+ + Hexadecenoate (n-C16:1) | cytosol | 3.1.1.5 | g.32468.CDS.3763 or g.32468.CDS.3156 | -
Lysophospholipase L2 (2-acylglycerophosphoethanolamine, n-C18:0) | 2-Acyl-sn-glycero-3-phosphoethanolamine (n-C18:0) + H2O -> sn-Glycero-3-phosphoethanolamine + H+ + octadecanoate (n-C18:0) | cytosol | 3.1.1.5 | g.32468.CDS.3763 or g.32468.CDS.3156 | -
Lysophospholipase L2 (2-acylglycerophosphoethanolamine, n-C18:1) | 2-Acyl-sn-glycero-3-phosphoethanolamine (n-C18:1) + H2O -> sn-Glycero-3-phosphoethanolamine + H+ + octadecenoate (n-C18:1) | cytosol | 3.1.1.5 | g.32468.CDS.3156 or g.32468.CDS.3763 | -
Lysophospholipase L2 (2-acylglycerophosphoglycerol, n-C12:0) | 2-Acyl-sn-glycero-3-phosphoglycerol (n-C12:0) + H2O -> laurate + Glycerophosphoglycerol + H+ | cytosol | 3.1.1.5 | g.32468.CDS.3156 or g.32468.CDS.3763 | -
Lysophospholipase L2 (2-acylglycerophosphoglycerol, n-C14:0) | 2-Acyl-sn-glycero-3-phosphoglycerol (n-C14:0) + H2O -> Glycerophosphoglycerol + H+ + tetradecanoate (n-C14:0) | cytosol | 3.1.1.5 | g.32468.CDS.3763 or g.32468.CDS.3156 | -
Lysophospholipase L2 (2-acylglycerophosphoglycerol, n-C14:1) | 2-Acyl-sn-glycero-3-phosphoglycerol (n-C14:1) + H2O -> Glycerophosphoglycerol + H+ + tetradecenoate (n-C14:1) | cytosol | 3.1.1.5 | g.32468.CDS.3763 or g.32468.CDS.3156 | -
Lysophospholipase L2 (2-acylglycerophosphoglycerol, n-C16:0) | 2-Acyl-sn-glycero-3-phosphoglycerol (n-C16:0) + H2O -> Glycerophosphoglycerol + H+ + Hexadecanoate (n-C16:0) | cytosol | 3.1.1.5 | g.32468.CDS.3156 or g.32468.CDS.3763 | -
Lysophospholipase L2 (2-acylglycerophosphoglycerol, n-C16:1) | 2-Acyl-sn-glycero-3-phosphoglycerol (n-C16:1) + H2O -> Glycerophosphoglycerol + H+ + Hexadecenoate (n-C16:1) | cytosol | 3.1.1.5 | g.32468.CDS.3763 or g.32468.CDS.3156 | -
Lysophospholipase L2 (2-acylglycerophosphoglycerol, n-C18:0) | 2-Acyl-sn-glycero-3-phosphoglycerol (n-C18:0) + H2O -> Glycerophosphoglycerol + H+ + octadecanoate (n-C18:0) | cytosol | 3.1.1.5 | g.32468.CDS.3156 or g.32468.CDS.3763 | -
Lysophospholipase L2 (2-acylglycerophosphoglycerol, n-C18:1) | 2-Acyl-sn-glycero-3-phosphoglycerol (n-C18:1) + H2O -> Glycerophosphoglycerol + H+ + octadecenoate (n-C18:1) | cytosol | 3.1.1.5 | g.32468.CDS.3156 or g.32468.CDS.3763 | -
Phosphoethanolamine Cytidyltransferase | CTP + O-phosphonatoethanaminium(1-) + H+ -> CDP-ethanolamine(1-) + Diphosphate | cytosol | 2.7.7.14 | g.32468.CDS.3921 | -

Genes: g.32468.CDS.4988, g.32468.CDS.4372, g.32468.CDS.2899, g.32468.CDS.3972, g.32468.CDS.3055, g.32468.CDS.2732, g.32468.CDS.1855, g.32468.CDS.2619, g.32468.CDS.1455, g.32468.CDS.1945, g.32468.CDS.3510, g.32468.CDS.3492, g.32468.CDS.19, g.32468.CDS.712, g.32468.CDS.3243, g.32468.CDS.1086, g.32468.CDS.500, g.32468.CDS.3596, g.32468.CDS.3156, g.32468.CDS.3763, g.32468.CDS.3921, g.32468.CDS.3209, g.32468.CDS.4901